Cardiolipin Biosynthesis CL(18:1(9Z)/22:6(4Z,7Z,10Z,13Z,16Z,19Z)/22:6(4Z,7Z,10Z,13Z,16Z,19Z)/16:1(9Z)) (SMP0071153, PW072169)

Organism: Mus musculus
Category: Metabolic
Propagated by homology from PW030134

Description
Cardiolipin (CL) is an important component of the inner mitochondrial membrane where it constitutes about 20% of the total lipid composition. It is essential for the optimal function of numerous enzymes that are involved in mitochondrial energy metabolism (Wikipedia). Cardiolipin biosynthesis occurs mainly in the mitochondria, but there also exists an alternative synthesis route for CDP-diacylglycerol that takes place in the endoplasmic reticulum. This second route may supplement this pathway. All membrane-localized enzymes are coloured dark green in the image. First, dihydroxyacetone phosphate (or glycerone phosphate) from glycolysis is used by the cytosolic enzyme glycerol-3-phosphate dehydrogenase [NAD(+)] to synthesize sn-glycerol 3-phosphate. Second, the mitochondrial outer membrane enzyme glycerol-3-phosphate acyltransferase esterifies an acyl-group to the sn-1 position of sn-glycerol 3-phosphate to form 1-acyl-sn-glycerol 3-phosphate (lysophosphatidic acid or LPA). Third, the enzyme 1-acyl-sn-glycerol-3-phosphate acyltransferase converts LPA into phosphatidic acid (PA or 1,2-diacyl-sn-glycerol 3-phosphate) by esterifying an acyl-group to the sn-2 position of the glycerol backbone. PA is then transferred to the inner mitochondrial membrane to continue cardiolipin synthesis. Fourth, magnesium-dependent phosphatidate cytidylyltransferase catalyzes the conversion of PA into CDP-diacylglycerol. Fifth, CDP-diacylglycerol--glycerol-3-phosphate 3-phosphatidyltransferase synthesizes phosphatidylglycerophosphate (PGP). Sixth, phosphatidylglycerophosphatase and protein-tyrosine phosphatase dephosphorylates PGP to form phosphatidylglycerol (PG). Last, cardiolipin synthase catalyzes the synthesis of cardiolipin by transferring a phosphatidyl group from a second CDP-diacylglycerol to PG. It requires a divalent metal cation cofactor.

Reactions
1. NADH + Dihydroxyacetone phosphate + Hydrogen Ion => NAD + Glycerol 3-phosphate; catalysed by Glycerol-3-phosphate dehydrogenase [NAD(+)], cytoplasmic (Gpd1)
2. Oleoyl-CoA + Glycerol 3-phosphate => Coenzyme A + LPA(18:1(9Z)/0:0); catalysed by Glycerol-3-phosphate acyltransferase 1, mitochondrial (Gpam)
3. Docosahexaenoyl-CoA + LPA(18:1(9Z)/0:0) => Coenzyme A + PA(18:1(9Z)/22:6(4Z,7Z,10Z,13Z,16Z,19Z)); catalysed by 1-acyl-sn-glycerol-3-phosphate acyltransferase epsilon (Agpat5)
4. Transport: PA(18:1(9Z)/22:6(4Z,7Z,10Z,13Z,16Z,19Z)) [Mitochondrial Outer Membrane] => PA(18:1(9Z)/22:6(4Z,7Z,10Z,13Z,16Z,19Z)) [Mitochondrial Inner Membrane]
5. Cytidine triphosphate + PA(18:1(9Z)/22:6(4Z,7Z,10Z,13Z,16Z,19Z)) => CDP-DG(18:1(9Z)/22:6(4Z,7Z,10Z,13Z,16Z,19Z)) + Pyrophosphate; catalysed by Phosphatidate cytidylyltransferase 2 (Cds2); EC 2.7.7.41
6. CDP-DG(18:1(9Z)/22:6(4Z,7Z,10Z,13Z,16Z,19Z)) + Glycerol 3-phosphate => Cytidine monophosphate + PGP(18:1(9Z)/22:6(4Z,7Z,10Z,13Z,16Z,19Z)); catalysed by CDP-diacylglycerol--glycerol-3-phosphate 3-phosphatidyltransferase, mitochondrial (Pgs1); EC 2.7.8.5
7. Water + PGP(18:1(9Z)/22:6(4Z,7Z,10Z,13Z,16Z,19Z)) => PG(18:1(9Z)/22:6(4Z,7Z,10Z,13Z,16Z,19Z)) + Phosphate; catalysed by Phosphatidylglycerophosphatase and protein-tyrosine phosphatase 1 (Ptpmt1)
8. PG(18:1(9Z)/22:6(4Z,7Z,10Z,13Z,16Z,19Z)) + CDP-DG(22:6(4Z,7Z,10Z,13Z,16Z,19Z)/16:1(9Z)) => Cytidine monophosphate + CL(18:1(9Z)/22:6(4Z,7Z,10Z,13Z,16Z,19Z)/22:6(4Z,7Z,10Z,13Z,16Z,19Z)/16:1(9Z)); catalysed by Cardiolipin synthase (CMP-forming) (Crls1)

Linked pathways
Glycolysis via Dihydroxyacetone phosphate

Proteins
Glycerol-3-phosphate acyltransferase 1, mitochondrial (Gpam, Q61586); Phosphatidylglycerophosphatase and protein-tyrosine phosphatase 1 (Ptpmt1, Q66GT5); CDP-diacylglycerol--glycerol-3-phosphate 3-phosphatidyltransferase, mitochondrial (Pgs1, Q8BHF7); Phosphatidate cytidylyltransferase 2 (Cds2, Q99L43); 1-acyl-sn-glycerol-3-phosphate acyltransferase epsilon (Agpat5, Q9D1E8); Cardiolipin synthase (CMP-forming) (Crls1, Q80ZM8); Glycerol-3-phosphate dehydrogenase [NAD(+)], cytoplasmic (Gpd1, P13707)

Metabolites
CDP-DG(18:1(9Z)/22:6(4Z,7Z,10Z,13Z,16Z,19Z)); CDP-DG(22:6(4Z,7Z,10Z,13Z,16Z,19Z)/16:1(9Z)); CL(18:1(9Z)/22:6(4Z,7Z,10Z,13Z,16Z,19Z)/22:6(4Z,7Z,10Z,13Z,16Z,19Z)/16:1(9Z)); Coenzyme A; Cytidine monophosphate; Cytidine triphosphate; Dihydroxyacetone phosphate; Docosahexaenoyl-CoA; Glycerol 3-phosphate; Hydrogen Ion; LPA(18:1(9Z)/0:0); NAD; NADH; Oleoyl-CoA; PA(18:1(9Z)/22:6(4Z,7Z,10Z,13Z,16Z,19Z)); PG(18:1(9Z)/22:6(4Z,7Z,10Z,13Z,16Z,19Z)); PGP(18:1(9Z)/22:6(4Z,7Z,10Z,13Z,16Z,19Z)); Phosphate; Pyrophosphate; Water

References
PMID 22409430